Phenylpropanoid biosynthesis in Salmonella enterica subsp enterica serovar Agona str SH10GFN094
Subsystem of AGORA2 Salmonella enterica subsp enterica serovar Agona str SH10GFN094, a genome-scale metabolic model of Salmonella enterica subsp enterica serovar Agona str SH10GFN094, version 2.01. It holds 4 reactions and 2 genes.

reaction | equation | compartment | EC | gene rule | PMID
CALDHOR: Coniferyl aldehyde:NADP oxidoreductase | Coniferaldehyde + Water + Nicotinamide adenine dinucleotide phosphate <=> Ferulate + 2 proton + Nicotinamide adenine dinucleotide phosphate - reduced | cytosol | - | WP_000173208.1 or F515_RS43145 | -
CALDOR: Coniferyl aldehyde:NAD oxidoreductase | Coniferaldehyde + Water + Nicotinamide adenine dinucleotide <=> Ferulate + 2 proton + Nicotinamide adenine dinucleotide - reduced | cytosol | - | F515_RS43145 or WP_000173208.1 | -
SALDOR: sinapoyl aldehyde:NADP oxidoreductase | Water + Nicotinamide adenine dinucleotide phosphate + Sinapaldehyde <=> 2 proton + Nicotinamide adenine dinucleotide phosphate - reduced + Sinapate | cytosol | - | WP_000173208.1 or F515_RS43145 | -
SPLALDOR: sinapoyl aldehyde:NAD oxidoreductase | Water + Nicotinamide adenine dinucleotide + Sinapaldehyde <=> 2 proton + Nicotinamide adenine dinucleotide - reduced + Sinapate | cytosol | - | WP_000173208.1 or F515_RS43145 | -